Bile acid metabolism in Escherichia coli EC1856
Subsystem of AGORA2 Escherichia coli EC1856, a genome-scale metabolic model of Escherichia coli EC1856, version 2.01. It holds 6 reactions and 2 genes.

1. 7-alpha-hydroxysteroid dehydrogenase (7AHSDH)
   Cholate + NAD+ <=> 3alpha,12alpha-Dihydroxy-7-oxo-5beta-cholanate + H+ + NADH  (cytosol)

2. 7-alpha hydroxysteroid dehydrogenase, NAD+ dependent, cholate specific, periplasmatic (7AHSDHepp)
   Cholate [periplasm] + NAD+ [cytosol] <=> 3alpha,12alpha-Dihydroxy-7-oxo-5beta-cholanate [periplasm] + H+ [cytosol] + NADH [cytosol]

3. 7-alpha hydroxysteroid dehydrogenase, NAD+ dependent, chenodeoxycholate specific, periplasmatic (CDCA7aHSDHepp)
   chenodeoxycholate [periplasm] + NAD+ [cytosol] <=> 7-Dehydrochenodeoxycholate [periplasm] + H+ [cytosol] + NADH [cytosol]

4. Glycodeoxycholate hydrolysis by bile salt hydrolase (EC 3.5.1.24), periplasmatic (GDCABSHepp)
   Glycodeoxycholic Acid + H2O => deoxycholic acid + Glycine + H+  (periplasm)

5. rxn03289 (HC01459OR)
   3alpha,7alpha,12alpha,24-Tetrahydroxy-5beta-cholestanoyl-CoA + NAD+ <=> 3alpha,7alpha,12alpha-trihydroxy-24-oxo-5beta-cholestan-26-oyl-CoA(4-) + H+ + NADH  (cytosol)
   Genes: ECEC1856_RS03200 or ECEC1856_RS11010

6. Taurodeoxycholate hydrolysis by bile salt hydrolase (EC 3.5.1.24), periplasmatic (TDCABSHepp)
   H2O + Taurodeoxycholic acid => deoxycholic acid + Taurine  (periplasm)